# Cardiolipin Biosynthesis CL(a-13:0/i-14:0/a-17:0/18:2(9Z,11Z))[rac] (PW523671)

Organism: Mus musculus
Category: Metabolic
Propagated by homology from PW397806

## Reactions among these elements
1. Dihydroxyacetone phosphate + NADH => Glycerol 3-phosphate + NAD; catalyst: Glycerol-3-phosphate dehydrogenase [NAD(+)], cytoplasmic (Gpd1)
2. Anteisotridecanoyl-CoA + Glycerol 3-phosphate => Coenzyme A + LysoPA(a-13:0/0:0); catalyst: Glycerol-3-phosphate acyltransferase
3. LysoPA(a-13:0/0:0) + Isotetradecanoyl-CoA => PA(a-13:0/i-14:0) + Coenzyme A; catalyst: 1-Acyl-sn-glycerol-3-phosphate acyltransferase epsilon
4. Cytidine triphosphate + PA(a-13:0/i-14:0) => Pyrophosphate + CDP-DG(a-13:0/i-14:0); catalyst: Phosphatidate cytidylyltransferase 2
5. CDP-DG(a-13:0/i-14:0) + Glycerol 3-phosphate => PGP(a-13:0/i-14:0) + Cytidine monophosphate; catalyst: CDP-diacylglycerol--glycerol-3-phosphate 3-phosphatidyltransferase, mitochondrial

## Proteins
Glycerol-3-phosphate dehydrogenase [NAD(+)], cytoplasmic (Gpd1, P13707); Glycerol-3-phosphate dehydrogenase [NAD(+)], cytoplasmic (Gpd1, Q5DTS5); 1-Acyl-sn-glycerol-3-phosphate acyltransferase epsilon (Agpat5, Q9D1E8); 1-acyl-sn-glycerol-3-phosphate acyltransferase epsilon (Agpat5, Q8CGN6); Phosphatidate cytidylyltransferase 2 (Cds2, Q99L43); Phosphatidate cytidylyltransferase 2 (Cds2, Q6NSU1); CDP-diacylglycerol--glycerol-3-phosphate 3-phosphatidyltransferase, mitochondrial (Pgs1, Q8BHF7); CDP-diacylglycerol--glycerol-3-phosphate 3-phosphatidyltransferase, mitochondrial (Pgs1, Q8R4R7); Phosphatidylglycerophosphatase and protein-tyrosine phosphatase 1 (Ptpmt1, Q66GT5); Phosphatidylglycerophosphatase and protein-tyrosine phosphatase 1 (Ptpmt1, Q9D622); Glycerol-3-phosphate acyltransferase; Cardiolipin synthase

## Genes in the diagram
Gpam, Crls1

## Metabolites
Anteisotridecanoyl-CoA; CDP-DG(a-13:0/i-14:0); CDP-DG(a-17:0/18:2(9Z,11Z)); Coenzyme A; Cytidine monophosphate; Cytidine triphosphate; Dihydroxyacetone phosphate; Glycerol 3-phosphate; Hydrogen Ion; Isotetradecanoyl-CoA; LysoPA(a-13:0/0:0); NAD; NADH; PA(a-13:0/i-14:0); PG(16:0/16:0); PGP(a-13:0/i-14:0); Phosphate; Pyrophosphate; Water

## Description
Cardiolipin (CL) is an important component of the inner mitochondrial membrane where it constitutes about 20% of the total lipid composition. It is essential for the optimal function of numerous enzymes that are involved in mitochondrial energy metabolism (Wikipedia). Cardiolipin biosynthesis occurs mainly in the mitochondria, but there also exists an alternative synthesis route for CDP-diacylglycerol that takes place in the endoplasmic reticulum. This second route may supplement this pathway. All membrane-localized enzymes are coloured dark green in the image. First, dihydroxyacetone phosphate (or glycerone phosphate) from glycolysis is used by the cytosolic enzyme glycerol-3-phosphate dehydrogenase [NAD(+)] to synthesize sn-glycerol 3-phosphate. Second, the mitochondrial outer membrane enzyme glycerol-3-phosphate acyltransferase esterifies an acyl-group to the sn-1 position of sn-glycerol 3-phosphate to form 1-acyl-sn-glycerol 3-phosphate (lysophosphatidic acid or LPA). Third, the enzyme 1-acyl-sn-glycerol-3-phosphate acyltransferase converts LPA into phosphatidic acid (PA or 1,2-diacyl-sn-glycerol 3-phosphate) by esterifying an acyl-group to the sn-2 position of the glycerol backbone. PA is then transferred to the inner mitochondrial membrane to continue cardiolipin synthesis. Fourth, magnesium-dependent phosphatidate cytidylyltransferase catalyzes the conversion of PA into CDP-diacylglycerol. Fifth, CDP-diacylglycerol--glycerol-3-phosphate 3-phosphatidyltransferase synthesizes phosphatidylglycerophosphate (PGP). Sixth, phosphatidylglycerophosphatase and protein-tyrosine phosphatase dephosphorylates PGP to form phosphatidylglycerol (PG). Last, cardiolipin synthase catalyzes the synthesis of cardiolipin by transferring a phosphatidyl group from a second CDP-diacylglycerol to PG. It requires a divalent metal cation cofactor.